sucrose degradation V (sucrose alpha-glucosidase) in an organism or community that the file does not name
Subsystem of Fischerella-sp-NIES-3754 (paromita98/RECONSTRUCTION-OF-GENOME-SCALE-METABOLIC-MODEL), a genome-scale metabolic model of an organism or community that the file does not name. It holds 11 reactions and 4 genes.

1. sucrose glucohydrolase, EC 3.2.1.26, 3.2.1.48
   H2O + Sucrose → D-Glucose + D-Fructose  (cytosol)
   Genes: NZ_AP017305_1_5035315_5036826 or NZ_AP017305_1_5611647_5610358

2. ATP:D-fructose 1-phosphotransferase, EC 2.7.1.3
   ATP + D-Fructose → H+ + ADP + D-fructose-1-phosphate  (cytosol)

3. D-Fructose 1-phosphate D-glyceraldehyde-3-phosphate-lyase, EC 4.1.2.13, 4.1.2.7
   D-fructose-1-phosphate ⇌ Glycerone-phosphate + D-Glyceraldehyde  (cytosol)
   Genes: NZ_AP017305_1_3474520_3475569

4. D-glyceraldehyde-3-phosphate aldose-ketose-isomerase, EC 5.3.1.1
   Glyceraldehyde3-phosphate ⇌ Glycerone-phosphate  (cytosol)
   Genes: NZ_AP017305_1_2296793_2297515

5. D-fructose-1,6-bisphosphate D-glyceraldehyde-3-phosphate-lyase (glycerone-phosphate-forming), EC 4.1.2.13, 4.1.2.7
   D-fructose-1,6-bisphosphate ⇌ Glycerone-phosphate + Glyceraldehyde3-phosphate  (cytosol)
   Genes: NZ_AP017305_1_3474520_3475569

6. Sedoheptulose 1,7-bisphosphate D-glyceraldehyde-3-phosphate-lyase, EC 4.1.2.13, 4.1.2.7
   Sedoheptulose 1,7-bisphosphate ⇌ Glycerone-phosphate + D-Erythrose4-phosphate  (cytosol)
   Genes: NZ_AP017305_1_3474520_3475569

7. beta-D-fructose-1,6-bisphosphate D-glyceraldehyde-3-phosphate-lyase (glycerone-phosphate-forming), EC 4.1.2.13, 4.1.2.7
   1,6-di-O-phosphonato-beta-D-fructofuranose ⇌ Glycerone-phosphate + Glyceraldehyde3-phosphate  (cytosol)
   Genes: NZ_AP017305_1_3474520_3475569

8. ATP:D-glyceraldehyde 3-phosphotransferase, EC 2.7.1.28
   ATP + D-Glyceraldehyde → H+ + ADP + Glyceraldehyde3-phosphate  (cytosol)

9. ATP:sedoheptulose 1-phosphotransferase, EC 2.7.1.3
   ATP + Volemulose → ADP + Sedoheptulose 1-phosphate  (cytosol)

10. sucrose alpha-glucohydrolase, EC 3.2.1.26, 3.2.1.48
   H2O + Sucrose → ALPHA-D-GLUCOSE + FRUCTOSE  (cytosol)
   Genes: NZ_AP017305_1_5611647_5610358

11. ATP:sedoheptulose 1-phosphotransferase, EC 2.7.1.3
   ATP + beta-D-Sedoheptulose → ADP + Sedoheptulose 1-phosphate  (cytosol)

Genes: NZ_AP017305_1_5035315_5036826, NZ_AP017305_1_5611647_5610358, NZ_AP017305_1_2296793_2297515, NZ_AP017305_1_3474520_3475569